A KEGG organism pathway
Organism: Lichenostomus cassidix (helmeted honeyeater)
The steps and any description are KEGG's general ones. This genome's genes are matched to them by orthology.
Only part of this genome's gene assignments is listed here.

[Reaction sequence 1]
1. Acetyl-[acyl-carrier protein] + Malonyl-[acyl-carrier protein] => Acetoacetyl-[acp]. Acetyl-[acyl-carrier protein] + Malonyl-[acyl-carrier protein] <=> Acetoacetyl-[acp] + CO2 + Acyl-carrier protein (R04355, EC 2.3.1.179, 2.3.1.85). Catalysed by fatty acid synthase, animal type: FASN (146429328); 3-oxoacyl-[acyl-carrier-protein] synthase II: OXSM (146441177).
2. Acetoacetyl-[acp] => (3R)-3-Hydroxybutanoyl-[acyl-carrier protein]. (3R)-3-Hydroxybutanoyl-[acyl-carrier protein] + NADP+ <=> Acetoacetyl-[acp] + NADPH + H+ (R04533, EC 2.3.1.85). Catalysed by fatty acid synthase, animal type: FASN.
3. (3R)-3-Hydroxybutanoyl-[acyl-carrier protein] => But-2-enoyl-[acyl-carrier protein]. (3R)-3-Hydroxybutanoyl-[acyl-carrier protein] <=> But-2-enoyl-[acyl-carrier protein] + H2O (R04428, EC 2.3.1.85). Catalysed by fatty acid synthase, animal type: FASN.
4. But-2-enoyl-[acyl-carrier protein] => Butyryl-[acp]. Butyryl-[acp] + NADP+ <=> But-2-enoyl-[acyl-carrier protein] + NADPH + H+ (R04430, EC 2.3.1.85, 1.3.1.-). Catalysed by fatty acid synthase, animal type: FASN; mitochondrial enoyl-[acyl-carrier protein] reductase / trans-2-enoyl-CoA reductase: MECR (146427885).
5. Butyryl-[acp] + Malonyl-[acyl-carrier protein] => 3-Oxohexanoyl-[acp]. Butyryl-[acp] + Malonyl-[acyl-carrier protein] <=> 3-Oxohexanoyl-[acp] + CO2 + Acyl-carrier protein (R04952, EC 2.3.1.179, 2.3.1.85). Catalysed by fatty acid synthase, animal type: FASN; 3-oxoacyl-[acyl-carrier-protein] synthase II: OXSM.
6. 3-Oxohexanoyl-[acp] => (3R)-3-Hydroxyhexanoyl-[acyl-carrier protein]. (3R)-3-Hydroxyhexanoyl-[acyl-carrier protein] + NADP+ <=> 3-Oxohexanoyl-[acp] + NADPH + H+ (R04953, EC 2.3.1.85). Catalysed by fatty acid synthase, animal type: FASN.
7. (3R)-3-Hydroxyhexanoyl-[acyl-carrier protein] => trans-Hex-2-enoyl-[acp]. (3R)-3-Hydroxyhexanoyl-[acyl-carrier protein] <=> trans-Hex-2-enoyl-[acp] + H2O (R04954, EC 2.3.1.85). Catalysed by fatty acid synthase, animal type: FASN.
8. trans-Hex-2-enoyl-[acp] => Hexanoyl-[acp]. Hexanoyl-[acp] + NADP+ <=> trans-Hex-2-enoyl-[acp] + NADPH + H+ (R04956, EC 2.3.1.85, 1.3.1.-). Catalysed by fatty acid synthase, animal type: FASN; mitochondrial enoyl-[acyl-carrier protein] reductase / trans-2-enoyl-CoA reductase: MECR.
9. Hexanoyl-[acp] + Malonyl-[acyl-carrier protein] => 3-Oxooctanoyl-[acp]. Hexanoyl-[acp] + Malonyl-[acyl-carrier protein] <=> 3-Oxooctanoyl-[acp] + CO2 + Acyl-carrier protein (R04957, EC 2.3.1.179, 2.3.1.85). Catalysed by fatty acid synthase, animal type: FASN; 3-oxoacyl-[acyl-carrier-protein] synthase II: OXSM.
10. 3-Oxooctanoyl-[acp] => (3R)-3-Hydroxyoctanoyl-[acyl-carrier protein]. (3R)-3-Hydroxyoctanoyl-[acyl-carrier protein] + NADP+ <=> 3-Oxooctanoyl-[acp] + NADPH + H+ (R04536, EC 2.3.1.85). Catalysed by fatty acid synthase, animal type: FASN.
11. (3R)-3-Hydroxyoctanoyl-[acyl-carrier protein] => trans-Oct-2-enoyl-[acp]. (3R)-3-Hydroxyoctanoyl-[acyl-carrier protein] <=> trans-Oct-2-enoyl-[acp] + H2O (R04537, EC 2.3.1.85). Catalysed by fatty acid synthase, animal type: FASN.
12. trans-Oct-2-enoyl-[acp] => Octanoyl-[acp]. Octanoyl-[acp] + NADP+ <=> trans-Oct-2-enoyl-[acp] + NADPH + H+ (R04959, EC 2.3.1.85, 1.3.1.-). Catalysed by fatty acid synthase, animal type: FASN; mitochondrial enoyl-[acyl-carrier protein] reductase / trans-2-enoyl-CoA reductase: MECR.
13. Octanoyl-[acp] + Malonyl-[acyl-carrier protein] => 3-Oxodecanoyl-[acp]. Octanoyl-[acp] + Malonyl-[acyl-carrier protein] <=> 3-Oxodecanoyl-[acp] + CO2 + Acyl-carrier protein (R04960, EC 2.3.1.179, 2.3.1.85). Catalysed by fatty acid synthase, animal type: FASN; 3-oxoacyl-[acyl-carrier-protein] synthase II: OXSM.
14. 3-Oxodecanoyl-[acp] => (3R)-3-Hydroxydecanoyl-[acyl-carrier protein]. (3R)-3-Hydroxydecanoyl-[acyl-carrier protein] + NADP+ <=> 3-Oxodecanoyl-[acp] + NADPH (R04534, EC 2.3.1.85). Catalysed by fatty acid synthase, animal type: FASN.
15. (3R)-3-Hydroxydecanoyl-[acyl-carrier protein] => trans-Dec-2-enoyl-[acp]. (3R)-3-Hydroxydecanoyl-[acyl-carrier protein] <=> trans-Dec-2-enoyl-[acp] + H2O (R04535, EC 2.3.1.85). Catalysed by fatty acid synthase, animal type: FASN.
16. trans-Dec-2-enoyl-[acp] => Decanoyl-[acp]. Decanoyl-[acp] + NADP+ <=> trans-Dec-2-enoyl-[acp] + NADPH + H+ (R04962, EC 2.3.1.85, 1.3.1.-). Catalysed by fatty acid synthase, animal type: FASN; mitochondrial enoyl-[acyl-carrier protein] reductase / trans-2-enoyl-CoA reductase: MECR.
17. Decanoyl-[acp] + Malonyl-[acyl-carrier protein] => 3-Oxododecanoyl-[acp]. Decanoyl-[acp] + Malonyl-[acyl-carrier protein] <=> 3-Oxododecanoyl-[acp] + CO2 + Acyl-carrier protein (R04963, EC 2.3.1.179, 2.3.1.85). Catalysed by fatty acid synthase, animal type: FASN; 3-oxoacyl-[acyl-carrier-protein] synthase II: OXSM.
18. 3-Oxododecanoyl-[acp] => (3R)-3-Hydroxydodecanoyl-[acyl-carrier protein]. (3R)-3-Hydroxydodecanoyl-[acyl-carrier protein] + NADP+ <=> 3-Oxododecanoyl-[acp] + NADPH + H+ (R04964, EC 2.3.1.85). Catalysed by fatty acid synthase, animal type: FASN.
19. (3R)-3-Hydroxydodecanoyl-[acyl-carrier protein] => trans-Dodec-2-enoyl-[acp]. (3R)-3-Hydroxydodecanoyl-[acyl-carrier protein] <=> trans-Dodec-2-enoyl-[acp] + H2O (R04965, EC 2.3.1.85). Catalysed by fatty acid synthase, animal type: FASN.
20. trans-Dodec-2-enoyl-[acp] => Dodecanoyl-[acyl-carrier protein]. Dodecanoyl-[acyl-carrier protein] + NADP+ <=> trans-Dodec-2-enoyl-[acp] + NADPH + H+ (R04725, EC 2.3.1.85, 1.3.1.-). Catalysed by fatty acid synthase, animal type: FASN; mitochondrial enoyl-[acyl-carrier protein] reductase / trans-2-enoyl-CoA reductase: MECR.
21. Dodecanoyl-[acyl-carrier protein] + Malonyl-[acyl-carrier protein] => 3-Oxotetradecanoyl-[acp]. Dodecanoyl-[acyl-carrier protein] + Malonyl-[acyl-carrier protein] <=> 3-Oxotetradecanoyl-[acp] + CO2 + Acyl-carrier protein (R04726, EC 2.3.1.179, 2.3.1.85). Catalysed by fatty acid synthase, animal type: FASN; 3-oxoacyl-[acyl-carrier-protein] synthase II: OXSM.
22. 3-Oxotetradecanoyl-[acp] => (3R)-3-Hydroxytetradecanoyl-[acyl-carrier protein]. (3R)-3-Hydroxytetradecanoyl-[acyl-carrier protein] + NADP+ <=> 3-Oxotetradecanoyl-[acp] + NADPH + H+ (R04566, EC 2.3.1.85). Catalysed by fatty acid synthase, animal type: FASN.
23. (3R)-3-Hydroxytetradecanoyl-[acyl-carrier protein] => trans-Tetradec-2-enoyl-[acp]. (3R)-3-Hydroxytetradecanoyl-[acyl-carrier protein] <=> trans-Tetradec-2-enoyl-[acp] + H2O (R04568, EC 2.3.1.85). Catalysed by fatty acid synthase, animal type: FASN.
24. trans-Tetradec-2-enoyl-[acp] => Tetradecanoyl-[acp]. Tetradecanoyl-[acp] + NADP+ <=> trans-Tetradec-2-enoyl-[acp] + NADPH + H+ (R04967, EC 2.3.1.85, 1.3.1.-). Catalysed by fatty acid synthase, animal type: FASN; mitochondrial enoyl-[acyl-carrier protein] reductase / trans-2-enoyl-CoA reductase: MECR.
25. Tetradecanoyl-[acp] + Malonyl-[acyl-carrier protein] => 3-Oxohexadecanoyl-[acp]. Tetradecanoyl-[acp] + Malonyl-[acyl-carrier protein] <=> 3-Oxohexadecanoyl-[acp] + CO2 + Acyl-carrier protein (R04968, EC 2.3.1.179, 2.3.1.85). Catalysed by fatty acid synthase, animal type: FASN; 3-oxoacyl-[acyl-carrier-protein] synthase II: OXSM.
26. 3-Oxohexadecanoyl-[acp] => (3R)-3-Hydroxypalmitoyl-[acyl-carrier protein]. (3R)-3-Hydroxypalmitoyl-[acyl-carrier protein] + NADP+ <=> 3-Oxohexadecanoyl-[acp] + NADPH + H+ (R04543, EC 2.3.1.85). Catalysed by fatty acid synthase, animal type: FASN.
27. (3R)-3-Hydroxypalmitoyl-[acyl-carrier protein] => trans-Hexadec-2-enoyl-[acp]. (3R)-3-Hydroxypalmitoyl-[acyl-carrier protein] <=> trans-Hexadec-2-enoyl-[acp] + H2O (R04544, EC 2.3.1.85). Catalysed by fatty acid synthase, animal type: FASN.
28. trans-Hexadec-2-enoyl-[acp] => Hexadecanoyl-[acp]. Hexadecanoyl-[acp] + NADP+ <=> trans-Hexadec-2-enoyl-[acp] + NADPH + H+ (R04970, EC 2.3.1.85, 1.3.1.-). Catalysed by fatty acid synthase, animal type: FASN; mitochondrial enoyl-[acyl-carrier protein] reductase / trans-2-enoyl-CoA reductase: MECR.

[Reaction sequence 2]
1. Palmitoyl-CoA => trans-Hexadec-2-enoyl-CoA. Palmitoyl-CoA + FAD <=> trans-Hexadec-2-enoyl-CoA + FADH2 (R01279, EC 1.3.3.6). Catalysed by acyl-CoA oxidase: ACOX1 (146429599), ACOX3 (146438769).
2. trans-Hexadec-2-enoyl-CoA <=> (S)-3-Hydroxyhexadecanoyl-CoA. (S)-3-Hydroxyhexadecanoyl-CoA <=> trans-Hexadec-2-enoyl-CoA + H2O (R04738, EC 4.2.1.17). Catalysed by enoyl-CoA hydratase / 3-hydroxyacyl-CoA dehydrogenase / 3,2-trans-enoyl-CoA isomerase: EHHADH (146433534).
3. (S)-3-Hydroxyhexadecanoyl-CoA <=> 3-Oxopalmitoyl-CoA. (S)-3-Hydroxyhexadecanoyl-CoA + NAD+ <=> 3-Oxopalmitoyl-CoA + NADH + H+ (R04737, EC 1.1.1.35). Catalysed by enoyl-CoA hydratase / 3-hydroxyacyl-CoA dehydrogenase / 3,2-trans-enoyl-CoA isomerase: EHHADH.
4. 3-Oxopalmitoyl-CoA <=> Tetradecanoyl-CoA + Acetyl-CoA. Tetradecanoyl-CoA + Acetyl-CoA <=> CoA + 3-Oxopalmitoyl-CoA (R03991, EC 2.3.1.16). Catalysed by acetyl-CoA acyltransferase 2: ACAA2 (146425234).
5. Tetradecanoyl-CoA => trans-Tetradec-2-enoyl-CoA. Tetradecanoyl-CoA + FAD <=> trans-Tetradec-2-enoyl-CoA + FADH2 (R03990, EC 1.3.3.6). Catalysed by acyl-CoA oxidase: ACOX1, ACOX3.
6. trans-Tetradec-2-enoyl-CoA <=> (S)-3-Hydroxytetradecanoyl-CoA. (S)-3-Hydroxytetradecanoyl-CoA <=> trans-Tetradec-2-enoyl-CoA + H2O (R04740, EC 4.2.1.17). Catalysed by enoyl-CoA hydratase / 3-hydroxyacyl-CoA dehydrogenase / 3,2-trans-enoyl-CoA isomerase: EHHADH.
7. (S)-3-Hydroxytetradecanoyl-CoA <=> 3-Oxotetradecanoyl-CoA. (S)-3-Hydroxytetradecanoyl-CoA + NAD+ <=> 3-Oxotetradecanoyl-CoA + NADH (R04739, EC 1.1.1.35). Catalysed by enoyl-CoA hydratase / 3-hydroxyacyl-CoA dehydrogenase / 3,2-trans-enoyl-CoA isomerase: EHHADH.
8. 3-Oxotetradecanoyl-CoA <=> Lauroyl-CoA + Acetyl-CoA. Lauroyl-CoA + Acetyl-CoA <=> CoA + 3-Oxotetradecanoyl-CoA (R03858, EC 2.3.1.16). Catalysed by acetyl-CoA acyltransferase 2: ACAA2.
9. Lauroyl-CoA => 2-trans-Dodecenoyl-CoA. Lauroyl-CoA + FAD <=> 2-trans-Dodecenoyl-CoA + FADH2 (R03857, EC 1.3.3.6). Catalysed by acyl-CoA oxidase: ACOX1, ACOX3.
10. 2-trans-Dodecenoyl-CoA <=> (S)-3-Hydroxydodecanoyl-CoA. (S)-3-Hydroxydodecanoyl-CoA <=> 2-trans-Dodecenoyl-CoA + H2O (R04170, EC 4.2.1.17). Catalysed by enoyl-CoA hydratase / 3-hydroxyacyl-CoA dehydrogenase / 3,2-trans-enoyl-CoA isomerase: EHHADH.
11. (S)-3-Hydroxydodecanoyl-CoA <=> 3-Oxododecanoyl-CoA. (S)-3-Hydroxydodecanoyl-CoA + NAD+ <=> 3-Oxododecanoyl-CoA + NADH + H+ (R04741, EC 1.1.1.35). Catalysed by enoyl-CoA hydratase / 3-hydroxyacyl-CoA dehydrogenase / 3,2-trans-enoyl-CoA isomerase: EHHADH.
12. 3-Oxododecanoyl-CoA <=> Decanoyl-CoA + Acetyl-CoA. Decanoyl-CoA + Acetyl-CoA <=> CoA + 3-Oxododecanoyl-CoA (R04742, EC 2.3.1.16). Catalysed by acetyl-CoA acyltransferase 2: ACAA2.
13. Decanoyl-CoA => trans-Dec-2-enoyl-CoA. Decanoyl-CoA + FAD <=> trans-Dec-2-enoyl-CoA + FADH2 (R04754, EC 1.3.3.6). Catalysed by acyl-CoA oxidase: ACOX1, ACOX3.
14. trans-Dec-2-enoyl-CoA <=> (S)-Hydroxydecanoyl-CoA. (S)-Hydroxydecanoyl-CoA <=> trans-Dec-2-enoyl-CoA + H2O (R04744, EC 4.2.1.17). Catalysed by enoyl-CoA hydratase / 3-hydroxyacyl-CoA dehydrogenase / 3,2-trans-enoyl-CoA isomerase: EHHADH.
15. (S)-Hydroxydecanoyl-CoA <=> 3-Oxodecanoyl-CoA. (S)-Hydroxydecanoyl-CoA + NAD+ <=> 3-Oxodecanoyl-CoA + NADH + H+ (R04743, EC 1.1.1.35). Catalysed by enoyl-CoA hydratase / 3-hydroxyacyl-CoA dehydrogenase / 3,2-trans-enoyl-CoA isomerase: EHHADH.
16. 3-Oxodecanoyl-CoA <=> Octanoyl-CoA + Acetyl-CoA. Octanoyl-CoA + Acetyl-CoA <=> CoA + 3-Oxodecanoyl-CoA (R03778, EC 2.3.1.16). Catalysed by acetyl-CoA acyltransferase 2: ACAA2.
17. Octanoyl-CoA => trans-Oct-2-enoyl-CoA. Octanoyl-CoA + FAD <=> trans-Oct-2-enoyl-CoA + FADH2 (R03777, EC 1.3.3.6). Catalysed by acyl-CoA oxidase: ACOX1, ACOX3.
18. trans-Oct-2-enoyl-CoA <=> (S)-3-Hydroxyoctanoyl-CoA. (S)-3-Hydroxyoctanoyl-CoA <=> trans-Oct-2-enoyl-CoA + H2O (R04746, EC 4.2.1.17). Catalysed by enoyl-CoA hydratase / 3-hydroxyacyl-CoA dehydrogenase / 3,2-trans-enoyl-CoA isomerase: EHHADH.
19. (S)-3-Hydroxyoctanoyl-CoA <=> 3-Oxooctanoyl-CoA. (S)-3-Hydroxyoctanoyl-CoA + NAD+ <=> 3-Oxooctanoyl-CoA + NADH + H+ (R04745, EC 1.1.1.35). Catalysed by enoyl-CoA hydratase / 3-hydroxyacyl-CoA dehydrogenase / 3,2-trans-enoyl-CoA isomerase: EHHADH.
20. 3-Oxooctanoyl-CoA <=> Hexanoyl-CoA + Acetyl-CoA. Hexanoyl-CoA + Acetyl-CoA <=> CoA + 3-Oxooctanoyl-CoA (R04747, EC 2.3.1.16). Catalysed by acetyl-CoA acyltransferase 2: ACAA2.
21. Hexanoyl-CoA => trans-Hex-2-enoyl-CoA. Hexanoyl-CoA + FAD <=> trans-Hex-2-enoyl-CoA + FADH2 (R04751, EC 1.3.3.6). Catalysed by acyl-CoA oxidase: ACOX1, ACOX3.
22. trans-Hex-2-enoyl-CoA <=> (S)-Hydroxyhexanoyl-CoA. (S)-Hydroxyhexanoyl-CoA <=> trans-Hex-2-enoyl-CoA + H2O (R04749, EC 4.2.1.17). Catalysed by enoyl-CoA hydratase / 3-hydroxyacyl-CoA dehydrogenase / 3,2-trans-enoyl-CoA isomerase: EHHADH.
23. (S)-Hydroxyhexanoyl-CoA <=> 3-Oxohexanoyl-CoA. (S)-Hydroxyhexanoyl-CoA + NAD+ <=> 3-Oxohexanoyl-CoA + NADH + H+ (R04748, EC 1.1.1.35). Catalysed by enoyl-CoA hydratase / 3-hydroxyacyl-CoA dehydrogenase / 3,2-trans-enoyl-CoA isomerase: EHHADH.
24. 3-Oxohexanoyl-CoA <=> Butanoyl-CoA + Acetyl-CoA. Acetyl-CoA + Butanoyl-CoA <=> CoA + 3-Oxohexanoyl-CoA (R01177, EC 2.3.1.16). Catalysed by acetyl-CoA acyltransferase 2: ACAA2.
25. Butanoyl-CoA <=> Crotonoyl-CoA. Butanoyl-CoA + FAD <=> FADH2 + Crotonoyl-CoA (R01175, EC 1.3.3.6). Catalysed by acyl-CoA oxidase: ACOX1, ACOX3.
26. Crotonoyl-CoA <=> (S)-3-Hydroxybutanoyl-CoA. (S)-3-Hydroxybutanoyl-CoA <=> Crotonoyl-CoA + H2O (R03026, EC 4.2.1.17). Catalysed by enoyl-CoA hydratase / 3-hydroxyacyl-CoA dehydrogenase / 3,2-trans-enoyl-CoA isomerase: EHHADH.
27. (S)-3-Hydroxybutanoyl-CoA <=> Acetoacetyl-CoA. (S)-3-Hydroxybutanoyl-CoA + NAD+ <=> Acetoacetyl-CoA + NADH + H+ (R01975, EC 1.1.1.35). Catalysed by enoyl-CoA hydratase / 3-hydroxyacyl-CoA dehydrogenase / 3,2-trans-enoyl-CoA isomerase: EHHADH.
28. Acetoacetyl-CoA <=> Acetyl-CoA. 2 Acetyl-CoA <=> CoA + Acetoacetyl-CoA (R00238, EC 2.3.1.16). Catalysed by acetyl-CoA acyltransferase 2: ACAA2.

[Reaction sequence 3 (genes listed for only part of it)]
1. Acyl-CoA + Acetyl-CoA => 3-Oxoacyl-CoA. Acyl-CoA + Acetyl-CoA <=> CoA + 3-Oxoacyl-CoA (R00391, EC 2.3.1.16). Catalysed by acetyl-CoA acyltransferase 2: ACAA2.
2. 3-Oxoacyl-CoA => (3S)-3-Hydroxyacyl-CoA. Reaction R01778.
3. (3S)-3-Hydroxyacyl-CoA => trans-2,3-Dehydroacyl-CoA. Reaction R02685.
4. trans-2,3-Dehydroacyl-CoA => Acyl-CoA. Acyl-CoA + NADP+ <=> trans-2,3-Dehydroacyl-CoA + NADPH + H+ (R07162, EC 1.3.1.38). Catalysed by mitochondrial enoyl-[acyl-carrier protein] reductase / trans-2-enoyl-CoA reductase: MECR.
5. From the substrate of step 1: Butanoyl-CoA + Acetyl-CoA <=> 3-Oxohexanoyl-CoA. Reaction R01177 (ACAA2), as in step 24 of reaction sequence 2.
6. 3-Oxohexanoyl-CoA <=> (S)-Hydroxyhexanoyl-CoA. Reaction R04748 (EHHADH), as in step 23 of reaction sequence 2.
7. (S)-Hydroxyhexanoyl-CoA <=> trans-Hex-2-enoyl-CoA. Reaction R04749 (EHHADH), as in step 22 of reaction sequence 2.
8. trans-Hex-2-enoyl-CoA => Hexanoyl-CoA. trans-Hex-2-enoyl-CoA + NADPH + H+ <=> Hexanoyl-CoA + NADP+ (R06985, EC 1.3.1.38). Catalysed by mitochondrial enoyl-[acyl-carrier protein] reductase / trans-2-enoyl-CoA reductase: MECR.
9. Hexanoyl-CoA + Acetyl-CoA <=> 3-Oxooctanoyl-CoA. Reaction R04747 (ACAA2), as in step 20 of reaction sequence 2.
10. 3-Oxooctanoyl-CoA <=> (S)-3-Hydroxyoctanoyl-CoA. Reaction R04745 (EHHADH), as in step 19 of reaction sequence 2.
11. (S)-3-Hydroxyoctanoyl-CoA <=> trans-Oct-2-enoyl-CoA. Reaction R04746 (EHHADH), as in step 18 of reaction sequence 2.
12. trans-Oct-2-enoyl-CoA => Octanoyl-CoA. Octanoyl-CoA + NADP+ <=> trans-Oct-2-enoyl-CoA + NADPH + H+ (R03776, EC 1.3.1.38). Catalysed by mitochondrial enoyl-[acyl-carrier protein] reductase / trans-2-enoyl-CoA reductase: MECR.
13. Octanoyl-CoA + Acetyl-CoA <=> 3-Oxodecanoyl-CoA. Reaction R03778 (ACAA2), as in step 16 of reaction sequence 2.
14. 3-Oxodecanoyl-CoA <=> (S)-Hydroxydecanoyl-CoA. Reaction R04743 (EHHADH), as in step 15 of reaction sequence 2.
15. (S)-Hydroxydecanoyl-CoA <=> trans-Dec-2-enoyl-CoA. Reaction R04744 (EHHADH), as in step 14 of reaction sequence 2.
16. trans-Dec-2-enoyl-CoA => Decanoyl-CoA. Decanoyl-CoA + NADP+ <=> trans-Dec-2-enoyl-CoA + NADPH + H+ (R04753, EC 1.3.1.38). Catalysed by mitochondrial enoyl-[acyl-carrier protein] reductase / trans-2-enoyl-CoA reductase: MECR.
17. Decanoyl-CoA + Acetyl-CoA <=> 3-Oxododecanoyl-CoA. Reaction R04742 (ACAA2), as in step 12 of reaction sequence 2.
18. 3-Oxododecanoyl-CoA <=> (S)-3-Hydroxydodecanoyl-CoA. Reaction R04741 (EHHADH), as in step 11 of reaction sequence 2.
19. (S)-3-Hydroxydodecanoyl-CoA <=> 2-trans-Dodecenoyl-CoA. Reaction R04170 (EHHADH), as in step 10 of reaction sequence 2.
20. 2-trans-Dodecenoyl-CoA => Lauroyl-CoA. Lauroyl-CoA + NADP+ <=> 2-trans-Dodecenoyl-CoA + NADPH + H+ (R03856, EC 1.3.1.38). Catalysed by mitochondrial enoyl-[acyl-carrier protein] reductase / trans-2-enoyl-CoA reductase: MECR.
21. Lauroyl-CoA + Acetyl-CoA <=> 3-Oxotetradecanoyl-CoA. Reaction R03858 (ACAA2), as in step 8 of reaction sequence 2.
22. 3-Oxotetradecanoyl-CoA <=> (S)-3-Hydroxytetradecanoyl-CoA. Reaction R04739 (EHHADH), as in step 7 of reaction sequence 2.
23. (S)-3-Hydroxytetradecanoyl-CoA <=> trans-Tetradec-2-enoyl-CoA. Reaction R04740 (EHHADH), as in step 6 of reaction sequence 2.
24. trans-Tetradec-2-enoyl-CoA => Tetradecanoyl-CoA. Tetradecanoyl-CoA + NADP+ <=> trans-Tetradec-2-enoyl-CoA + NADPH + H+ (R03989, EC 1.3.1.38). Catalysed by mitochondrial enoyl-[acyl-carrier protein] reductase / trans-2-enoyl-CoA reductase: MECR.
25. Tetradecanoyl-CoA + Acetyl-CoA <=> 3-Oxopalmitoyl-CoA. Reaction R03991 (ACAA2), as in step 4 of reaction sequence 2.
26. 3-Oxopalmitoyl-CoA <=> (S)-3-Hydroxyhexadecanoyl-CoA. Reaction R04737 (EHHADH), as in step 3 of reaction sequence 2.
27. (S)-3-Hydroxyhexadecanoyl-CoA <=> trans-Hexadec-2-enoyl-CoA. Reaction R04738 (EHHADH), as in step 2 of reaction sequence 2.
28. trans-Hexadec-2-enoyl-CoA => Palmitoyl-CoA. Palmitoyl-CoA + NADP+ <=> trans-Hexadec-2-enoyl-CoA + NADPH + H+ (R01278, EC 1.3.1.38). Catalysed by mitochondrial enoyl-[acyl-carrier protein] reductase / trans-2-enoyl-CoA reductase: MECR.

[Reaction sequence 4 (genes listed for only part of it)]
1. Acetyl-CoA => Malonyl-CoA. Reaction R00742.
2. Malonyl-CoA => Malonyl-[acyl-carrier protein]. Malonyl-CoA + Acyl-carrier protein <=> CoA + Malonyl-[acyl-carrier protein] (R01626, EC 2.3.1.85). Catalysed by fatty acid synthase, animal type: FASN.
3. From the substrate of step 1: Acetyl-CoA => Acetyl-[acyl-carrier protein]. Acetyl-CoA + Acyl-carrier protein <=> CoA + Acetyl-[acyl-carrier protein] (R01624, EC 2.3.1.85). Catalysed by fatty acid synthase, animal type: FASN.
4. Acetyl-[acyl-carrier protein] + Malonyl-[acyl-carrier protein] => Acetoacetyl-[acp]. Reaction R04355 (FASN, OXSM), as in step 1 of reaction sequence 1.

[Further reactions]
  (6Z,9Z,12Z,15Z,18Z,21Z)-Tetracosahexaenoyl-CoA => (2E,6Z,9Z,12Z,15Z,18Z,21Z)-Tetracosaheptaenoyl-CoA. (6Z,9Z,12Z,15Z,18Z,21Z)-Tetracosahexaenoyl-CoA + Oxygen <=> (2E,6Z,9Z,12Z,15Z,18Z,21Z)-Tetracosaheptaenoyl-CoA + Hydrogen peroxide (R07934, EC 1.3.3.6). Catalysed by acyl-CoA oxidase: ACOX1, ACOX3.
  (6Z,9Z,12Z,15Z,18Z)-Tetracosapentaenoyl-CoA => (2E,6Z,9Z,12Z,15Z,18Z)-Tetracosahexaenoyl-CoA. (6Z,9Z,12Z,15Z,18Z)-Tetracosapentaenoyl-CoA + Oxygen <=> (2E,6Z,9Z,12Z,15Z,18Z)-Tetracosahexaenoyl-CoA + Hydrogen peroxide (R07950, EC 1.3.3.6). Catalysed by acyl-CoA oxidase: ACOX1, ACOX3.
  Hexadecanoic acid => Palmitoyl-CoA. ATP + Hexadecanoic acid + CoA <=> AMP + Palmitoyl-CoA + Diphosphate (R01280, EC 6.2.1.3). Catalysed by long-chain-fatty-acid---CoA ligase: ACSL6 (146431169), ACSL3 (146433375), ACSL5 (146435156), ACSL4 (146437411), ACSL1 (146438296).
  Hexadecanoyl-[acp] => Hexadecanoic acid. Hexadecanoyl-[acp] + H2O <=> Acyl-carrier protein + Hexadecanoic acid (R01706, EC 2.3.1.85). Catalysed by fatty acid synthase, animal type: FASN.
  Hexadecanoyl-[acp] => 3-Oxostearoyl-[acp]. Hexadecanoyl-[acp] + Malonyl-[acyl-carrier protein] <=> 3-Oxostearoyl-[acp] + Acyl-carrier protein + CO2 (R07762, EC 2.3.1.179). Catalysed by 3-oxoacyl-[acyl-carrier-protein] synthase II: OXSM.
  Palmitoyl-CoA => Hexadecanoic acid. Palmitoyl-CoA + H2O <=> CoA + Hexadecanoic acid (R01274, EC 3.1.2.22). Catalysed by palmitoyl-protein thioesterase: PPT1 (146427739).
  Links Stearoyl-CoA and Oleoyl-CoA. Stearoyl-CoA + 2 Ferrocytochrome b5 + Oxygen + 2 H+ <=> Oleoyl-CoA + 2 Ferricytochrome b5 + 2 H2O (R02222, EC 1.14.19.1). Catalysed by stearoyl-CoA desaturase (Delta-9 desaturase): SCD (146435395), SCD5 (146437971).

This pathway is Fatty acid metabolism - Lichenostomus cassidix (helmeted honeyeater).
KEGG pathway lcai01212
Class: Pathway map

[Modules complete in this genome]
  beta-Oxidation, acyl-CoA synthesis (M00086)
  Fatty acid biosynthesis, elongation (M00083)
  beta-Oxidation (M00087)
